One subsystem of ec042 (PaulineGHG/aucomana), a genome-scale metabolic model of an organism or community that the file does not name: 3 reactions and 3 genes.

1. NADPH-dependent 7-cyano-7-deazaguanine reductase
   preQ0 + 2 NADPH + 3 H+ -> preQ1 + 2 NADP+  (cytosol)
   Genes: EC042_2992

2. queuine tRNA-ribosyltransferase
   a guanine34 in tRNA + preQ1 -> a 7-aminomethyl-7-deazaguanosine34 in tRNA + guanine  (cytosol)
   Genes: EC042_0439

3. S-adenosylmethionine:tRNA ribosyltransferase-isomerase
   S-adenosyl-L-methionine + a 7-aminomethyl-7-deazaguanosine34 in tRNA -> an epoxyqueuosine34 in tRNA + adenine + L-methionine + H+  (cytosol)
   Genes: EC042_0438

Genes: EC042_0439, EC042_0438, EC042_2992

Subsystem: queuosine biosynthesis